1328.24 (emmamglass/PATHGENN): Retinol metabolism
Organism: Streptococcus anginosus
3 reactions and 3 genes.
The model file names no subsystems; reactions are grouped by the subsystem or pathway that their identifiers have in BiGG, VMH, KEGG or MetaCyc, so a group may be only a fragment of its pathway.
The model names genes by KEGG entries, such as dvn:HQ394_13670. These are probably homologs, not this organism's own genes.

reaction | equation | compartment | EC | gene rule | PMID
rxn11894_c: rxn11894 | 9-cis-Retinol + NADP ⇌ 9-cis-Retinal + NADPH + H+ | cytosol | 1.1.1.- | dvn:HQ394_13670 | -
rxn33016_c: Retinol: Nadp+ Oxidoreductase | Retinol + NADP ⇌ Retinal + NADPH + H+ | cytosol | 1.1.1.-, 1.1.1.300 | dvn:HQ394_13670 | -
rxn32074_c: Retinol Dehydrogenase | NAD + Retinol ⇌ NADH + H+ + Retinal | cytosol | 1.1.1.1, 1.1.1.105 | srat:FY406_08510 or ran:Riean_1035 | -

Genes: dvn:HQ394_13670, srat:FY406_08510, ran:Riean_1035